One subsystem of KBase model GCF_000214785.1, a genome-scale metabolic model of Lactobacillus kefiranofaciens subsp. kefiranofaciens: 7 reactions and 6 genes.
The model file names no subsystems; reactions are grouped by the subsystem or pathway that their identifiers have in BiGG, VMH, KEGG or MetaCyc, so a group may be only a fragment of its pathway.

- H2O + Maltose -> 2 D-Glucose in the cytosol. maltose glucohydrolase (EC 3.2.1.20), encoded by WANG_RS09225. KEGG R06084.
- Phosphate + TRHL <-> D-Glucose + beta-D-Glucose 1-phosphate in the cytosol. alpha,alpha-Trehalose:orthophosphate beta-D-glucosyltransferase (EC 2.4.1.64), encoded by WANG_RS07635. KEGG R06053.
- Phosphate + Maltose <-> D-Glucose + beta-D-Glucose 1-phosphate in the cytosol. Maltose:phosphate 1-beta-D-glucosyltransferase (EC 2.4.1.8), encoded by WANG_RS07635. KEGG R06040.
- beta-D-Glucose 1-phosphate <-> beta-D-Glucose 6-phosphate in the cytosol. beta-D-Glucose 1-phosphate 1,6-phosphomutase (EC 5.4.2.6), encoded by WANG_RS07630. KEGG R02728.
- ATP + Glucose-1-phosphate <-> PPi + ADPglucose in the cytosol. ATP:alpha-D-glucose-1-phosphate adenylyltransferase (EC 2.7.7.27), encoded by WANG_RS05250 and WANG_RS05255. KEGG R00948.
- H2O + CELB -> 2 beta-D-Glucose in the cytosol. cellobiose glucohydrolase (EC 3.2.1.21), encoded by WANG_RS04225. KEGG R06092.
- H2O + CELB -> 2 D-Glucose in the cytosol. cellobiose glucohydrolase (EC 3.2.1.21, 3.2.1.74), encoded by WANG_RS04225. KEGG R06104.

Genes: WANG_RS09225, WANG_RS05250, WANG_RS05255, WANG_RS07635, WANG_RS04225, WANG_RS07630

Subsystem: Starch and sucrose metabolism